L-serine biosynthesis I in an organism or community that the file does not name
Subsystem of BY (cumbof/muODE), a genome-scale metabolic model of an organism or community that the file does not name. It holds 4 reactions and 2 genes.

reaction | equation | compartment | EC | gene rule | PMID
rxn00420_c0: O-phospho-L-serine phosphohydrolase | H2O + phosphoserine → Phosphate + L-Serine | cytosol | 3.1.3.3 | CM170637_1_3676 | -
rxn02046_c0: D-O-Phosphoserine phosphohydrolase | H2O + D-O-Phosphoserine → Phosphate + D-Serine | cytosol | 3.1.3.3 | CM170637_1_3676 | -
rxn02914_c0: 3-Phosphoserine:2-oxoglutarate aminotransferase | 2-Oxoglutarate + phosphoserine ⇌ L-Glutamate + 3-Phosphonooxypyruvate | cytosol | 2.6.1.52 | CM170637_1_4129 | -
rxn03445_c0: O-Phospho-4-hydroxy-L-threonine:2-oxoglutarate aminotransferase | 2-Oxoglutarate + 4-(Phosphonooxy)-threonine ⇌ L-Glutamate + 2-Oxo-3-hydroxy-4-phosphobutanoate | cytosol | 2.6.1.52 | CM170637_1_4129 | -